One subsystem of Path2Models BMID000000140527, a genome-scale metabolic model of Corynebacterium glutamicum (strain ATCC 13032 / DSM 20300 / JCM 1318 / LMG 3730 / NCIMB 10025): 11 reactions and 18 genes.
The model assigns no subsystems; reactions are grouped by the KEGG pathway of their KEGG reaction, so a group may be only a fragment of its pathway. Arrows are two-way because the pipeline did not curate directions.

- 2 H(+) + 3 H2O + 3 NADP(+) + hydrogen selenide <=> 5 H(+) + selenous acid + 3 NADPH in the intracellular. Hydrogen selenide:NADP+ oxidoreductase (EC 1.8.1.2, 1.8.1.9), encoded by CGL_RS03460 [NCgl0663] or trxB [NCgl2984].
- H(+) + selenous acid + 4 glutathione <=> glutathione disulfide(2-) + 3 H2O + selenodiglutathione(2-) in the intracellular. R09367, no gene assigned.
- H(+) + L-alanine zwitterion + an oxidized electron acceptor + hydrogen selenide <=> AH2 + L-selenocysteine zwitterion in the intracellular. L-selenocysteine selenide-lyase (L-alanine-forming) (EC 4.4.1.16), encoded by CGL_RS07810 [NCgl1500] or MetaCyc_GJDM_208_MONOMER or MetaCyc_GJDM_1545_MONOMER.
- H(+) + O-phosphonato-L-homoserine(2-) + L-selenocysteine zwitterion <=> H(+) + L-selenocystathionine + phosphate in the intracellular. O-phosphorylhomoserine:selenocysteine Se-(3-amino-3-carboxypropyl)transferase (EC 2.5.1.-, 2.5.1.48), encoded by CGL_RS12110 [NCgl2360] or CGL_RS13880 [NCgl2688].
- H(+) + L-selenocystathionine + succinate(2-) <=> L-selenocysteine zwitterion + O-succinyl-L-homoserinate(1-) in the intracellular. O4-succinyl-L-homoserine:L-selenocysteine Se-(3-amino-3-carboxypropyl)transferase (EC 2.5.1.48), encoded by CGL_RS12110 [NCgl2360] or CGL_RS13880 [NCgl2688].
- 2 H(+) + NH4(+) + pyruvate + selenohomocysteine <=> 2 H(+) + L-selenocystathionine + H2O in the intracellular. Selenocystathionine L-homocysteine-lyase (deaminating) (EC 4.4.1.8), encoded by CGL_RS11445 [NCgl2227].
- 2 H(+) + selenic acid + ATP <=> 2 H(+) + diphosphate(3-) + adenosine 5'-phosphoselenate in the intracellular. ATP:selenate adenylyltransferase (EC 2.7.7.4), encoded by CGL_RS14010 [NCgl2715] or cysD [NCgl2716] or MetaCyc_GJDM_2794_MONOMER or MetaCyc_GJDM_2795_MONOMER.
- diphosphate(3-) + AMP + Sem-tRNA(Met) <=> L-selenomethionine + ATP + tRNA(Met) in the intracellular. Selenomethionine:tRNAMet ligase (AMP-forming) (EC 6.1.1.10), encoded by metG [NCgl0857].
- 5 H(+) + L-selenomethionine + tetrahydropteroyltri-L-glutamate(4-) <=> 5 H(+) + selenohomocysteine + 5-methyltetrahydropteroyltri-L-glutamate(4-) in the intracellular. 5-methyltetrahydropteroyltri-L-glutamate:L-selenohomocysteine Se-methyltransferase (EC 2.1.1.13, 2.1.1.14), encoded by metE [NCgl1094] or metH [NCgl1450] or CGL_RS10565 [NCgl2048] or MetaCyc_GJDM_1126_MONOMER or MetaCyc_GJDM_2102_MONOMER.
- H2O + Se-methyl-L-selenocysteine zwitterion <=> NH4(+) + pyruvate + methylselenol in the intracellular. Se-methyl-L-selenocysteine methaneselenol-lyase (deaminating; pyruvate-forming) (EC 4.4.1.16), encoded by CGL_RS07810 [NCgl1500].
- 2 H2O + 2 NADP(+) + methylselenol <=> 2 H(+) + Methylselenic acid + 2 NADPH in the intracellular. methaneselenol:NADP+ oxidoreductase (EC 1.8.1.9), encoded by CGL_RS03460 [NCgl0663] or trxB [NCgl2984].

Subsystem: Selenocompound metabolism